Oleic Acid Oxidation (SMP0467082)

Organism: Paenibacillus lactis 154
Category: Metabolite Pathway / Metabolic
Propagated by homology from SMP0002039

Summary
The process of oleic acid B-oxidation starts with a 2-trans,5-cis-tetradecadienoyl-CoA that can be either be processed by an enoyl-CoA hydratase by interacting with a water molecules resulting in a 3-hydroxy-5-cis-tetradecenoyl-CoA, which can be oxidized in the fatty acid beta-oxidation. On the other hand 2-trans,5-cis-tetradecadienoyl-CoA can become a 3-trans,5-cis-tetradecadienoyl-CoA through a isomerase. This results interact with a water molecule through a acyl-CoA thioesterase resulting in a hydrogen ion, a coenzyme A and a 3,5-tetradecadienoate